Path2Models BMID000000140289: Steroid hormone biosynthesis
Organism: Azoarcus sp. (strain BH72)
3 reactions and 1 gene.
The model assigns no subsystems; reactions are grouped by the KEGG pathway of their KEGG reaction, so a group may be only a fragment of its pathway. Arrows are two-way because the pipeline did not curate directions.

1. 17alpha-Hydroxypregnenolone:NAD+ 3-oxidoreductase, EC 1.1.1.145, 5.3.3.1
   H(+) + NADH(2-) + 17alpha-hydroxyprogesterone ⇌ 17alpha-hydroxypregnenolone + NAD(+)  (intracellular)
   Genes: azo3316

2. 3beta-Hydroxyandrost-5-en-17-one:NAD+ 3-oxidoreductase/delta5-delta-4 isomerase, EC 1.1.1.145, 5.3.3.1
   H(+) + NADH(2-) + androstenedione ⇌ dehydroepiandrosterone + NAD(+)  (intracellular)
   Genes: azo3316

3. Pregnenolone:NAD+ 3-oxidoreductase, EC 1.1.1.145, 1.1.1.51, 5.3.3.1
   H(+) + NADH(2-) + progesterone ⇌ pregnenolone + NAD(+)  (intracellular)
   Genes: azo3316